Purine and Pyrimidine Biosynthesis in an organism or community that the file does not name
Subsystem of SRR9206426.asm1 (Gibbons-Lab/2021_microbiome_course_data), a genome-scale metabolic model of an organism or community that the file does not name. It holds 28 reactions and 31 genes.
The model file names no subsystems; reactions are grouped by the subsystem or pathway that their identifiers have in BiGG, VMH, KEGG or MetaCyc, so a group may be only a fragment of its pathway.

1. Adenylosuccinate synthase (ADSS), EC 6.3.4.4
   L-Aspartate + GTP + IMP => N6-(1,2-Dicarboxyethyl)-AMP + GDP + 2 H+ + Phosphate  (cytosol)
   Genes: k141_17_16

2. Adenylsuccinate lyase (ADSL1r), EC 4.3.2.2
   N6-(1,2-Dicarboxyethyl)-AMP <=> AMP + Fumarate  (cytosol)
   Genes: k141_8_32

3. Adenylosuccinate lyase (ADSL2r), EC 4.3.2.2
   (S)-2-[5-Amino-1-(5-phospho-D-ribosyl)imidazole-4-carboxamido]succinate <=> 5-Amino-1-(5-Phospho-D-ribosyl)imidazole-4-carboxamide + Fumarate  (cytosol)
   Genes: k141_8_32

4. Phosphoribosylaminoimidazolecarboxamide formyltransferase (AICART), EC 2.1.2.3
   10-Formyltetrahydrofolate + 5-Amino-1-(5-Phospho-D-ribosyl)imidazole-4-carboxamide <=> 5-Formamido-1-(5-phospho-D-ribosyl)imidazole-4-carboxamide + 5,6,7,8-Tetrahydrofolate  (cytosol)
   Genes: k141_20_19 or k141_47_11

5. IMP cyclohydrolase (IMPC), EC 2.1.2.3, 3.5.4.10
   H2O + IMP <=> 5-Formamido-1-(5-phospho-D-ribosyl)imidazole-4-carboxamide  (cytosol)
   Genes: k141_20_19 or k141_47_11

6. Phosphoribosylglycinamide formyltransferase (GARFT), EC 2.1.2.2
   10-Formyltetrahydrofolate + N1-(5-Phospho-D-ribosyl)glycinamide <=> N2-Formyl-N1-(5-phospho-D-ribosyl)glycinamide + H+ + 5,6,7,8-Tetrahydrofolate  (cytosol)
   Genes: k141_11_26 or k141_15_39 or k141_35_215 or k141_35_316

7. Phosphoribosylformylglycinamidine synthase (PRFGS), EC 6.3.5.3
   ATP + N2-Formyl-N1-(5-phospho-D-ribosyl)glycinamide + L-Glutamine + H2O => ADP + 2-(Formamido)-N1-(5-phospho-D-ribosyl)acetamidine + L-Glutamate + 2 H+ + Phosphate  (cytosol)
   Genes: k141_42_45

8. Phosphoribosylaminoimidazole synthase (PRAIS), EC 6.3.3.1
   ATP + 2-(Formamido)-N1-(5-phospho-D-ribosyl)acetamidine => ADP + 5-amino-1-(5-phospho-D-ribosyl)imidazole + H+ + Phosphate  (cytosol)
   Genes: k141_35_215

9. Phosphoribosylaminoimidazole carboxylase (AIRC2), EC 6.3.4.18
   5-amino-1-(5-phospho-D-ribosyl)imidazole + ATP + Bicarbonate => 5-phosphoribosyl-5-carboxyaminoimidazole + ADP + H+ + Phosphate  (cytosol)
   Genes: k141_15_39 or k141_41_55

10. Phosphoribosylaminoimidazole carboxylase (mutase rxn) (AIRC3), EC 5.4.99.18
   5-amino-1-(5-phospho-D-ribosyl)imidazole-4-carboxylate <=> 5-phosphoribosyl-5-carboxyaminoimidazole  (cytosol)
   Genes: k141_41_55

11. Fumarate dependent DHORD (DHORDfum), EC 1.3.98.1
   (S)-Dihydroorotate + Fumarate => Orotate + Succinate  (cytosol)
   Genes: k141_26_107 or k141_46_10 or k141_49_427

12. Orotate phosphoribosyltransferase (ORPT), EC 2.4.2.10
   Orotidine 5'-phosphate + Diphosphate <=> Orotate + 5-Phospho-alpha-D-ribose 1-diphosphate  (cytosol)
   Genes: k141_47_52

13. Glutamine phosphoribosyldiphosphate amidotransferase (GLUPRT), EC 2.4.2.14
   L-Glutamine + H2O + 5-Phospho-alpha-D-ribose 1-diphosphate => L-Glutamate + Diphosphate + 5-Phospho-beta-D-ribosylamine  (cytosol)
   Genes: k141_30_11 or k141_37_165

14. Phosphoribosylglycinamide synthase (PRAGSr), EC 6.3.4.13
   ATP + Glycine + 5-Phospho-beta-D-ribosylamine <=> ADP + N1-(5-Phospho-D-ribosyl)glycinamide + H+ + Phosphate  (cytosol)
   Genes: k141_35_215

15. GAR transformylase-T (GART), EC 2.1.2.-
   ATP + Formate + N1-(5-Phospho-D-ribosyl)glycinamide => ADP + N2-Formyl-N1-(5-phospho-D-ribosyl)glycinamide + H+ + Phosphate  (cytosol)
   Genes: k141_15_39 or k141_35_316

16. Aspartate carbamoyltransferase (ASPCT), EC 2.1.3.2
   L-Aspartate + Carbamoyl phosphate => N-Carbamoyl-L-aspartate + H+ + Phosphate  (cytosol)
   Genes: k141_15_12 or k141_30_13 or (k141_15_12 and k141_15_13) or (k141_15_12 and k141_49_304)

17. Dihydroorotase (DHORTS), EC 3.5.2.3
   (S)-Dihydroorotate + H2O <=> N-Carbamoyl-L-aspartate + H+  (cytosol)
   Genes: k141_30_13 or k141_49_304

18. CTP synthase (glutamine) (CTPS2), EC 6.3.4.2
   ATP + L-Glutamine + H2O + UTP => ADP + CTP + L-Glutamate + 2 H+ + Phosphate  (cytosol)
   Genes: k141_36_10

19. Dihydoorotic acid dehydrogenase (quinone8) (DHORD2)
   (S)-Dihydroorotate + Ubiquinone-8 => Orotate + Ubiquinol-8  (cytosol)
   Genes: k141_49_427 or (k141_26_107 and k141_26_108) or (k141_26_108 and k141_49_427)

20. Dihydroorotic acid (menaquinone-8) (DHORD5)
   (S)-Dihydroorotate + Menaquinone 8 => Menaquinol 8 + Orotate  (cytosol)
   Genes: k141_49_427 or (k141_26_107 and k141_26_108) or (k141_26_108 and k141_49_427)

21. Dihydoorotic acid dehydrogenase  irreversible (DHORDi), EC 1.3.99.11
   (S)-Dihydroorotate + O2 => Hydrogen peroxide + Orotate  (cytosol)
   Genes: k141_26_107 or (k141_26_107 and k141_26_108)

22. IMP dehydrogenase (IMPD), EC 1.1.1.205
   H2O + IMP + NAD+ => H+ + NADH + Xanthosine 5'-phosphate  (cytosol)
   Genes: k141_8_15

23. GMP synthase (GMPS), EC 6.3.5.2
   ATP + Ammonium + Xanthosine 5'-phosphate => AMP + GMP + 2 H+ + Diphosphate  (cytosol)
   Genes: k141_12_51 or k141_7_9

24. Guanylate kinase  GMPdATP (GK2), EC 2.7.4.8
   DATP + GMP <=> DADP + GDP  (cytosol)
   Genes: k141_38_68

25. GMP synthase (GMPS2), EC 6.3.5.2
   ATP + L-Glutamine + H2O + Xanthosine 5'-phosphate => AMP + L-Glutamate + GMP + 2 H+ + Diphosphate  (cytosol)
   Genes: k141_12_51 or k141_7_9

26. Orotidine-5'-phosphate decarboxylase (OMPDC), EC 4.1.1.23
   H+ + Orotidine 5'-phosphate => CO2 + UMP  (cytosol)
   Genes: k141_51_48

27. Phosphoribosylaminoimidazolesuccinocarboxamide synthase (PRASCSi), EC 6.3.2.6
   5-amino-1-(5-phospho-D-ribosyl)imidazole-4-carboxylate + L-Aspartate + ATP => (S)-2-[5-Amino-1-(5-phospho-D-ribosyl)imidazole-4-carboxamido]succinate + ADP + H+ + Phosphate  (cytosol)
   Genes: k141_51_40

28. YUMP synthetase (YUMPS)
   Alpha-D-Ribose 5-phosphate + Uracil <=> H2O + Pseudouridine 5 phosphate  (cytosol)
   Genes: k141_44_165 or (k141_47_72 and k141_8_33)